One subsystem of iBT721_v2 (areias03/tmCOM), a genome-scale metabolic model of an organism or community that the file does not name: 20 reactions.
The model file names no subsystems; reactions are grouped by the subsystem or pathway that their identifiers have in BiGG, VMH, KEGG or MetaCyc, so a group may be only a fragment of its pathway.

reaction | equation | compartment | EC | gene rule | PMID
3  5  cyclic nucleotide phosphodiesterase | H2O + 3 5 Cyclic IMP => H + IMP | cytosol | - | - | -
Adenylosuccinate synthase | L Aspartate + IMP + GTP => 2 H + GDP + N6 1 2 Dicarboxyethyl AMP + Phosphate | cytosol | 6.3.4.4 | - | -
IMP cyclohydrolase | IMP + H2O <=> 5 Formamido 1 5 phospho D ribosyl imidazole 4 carboxamide | cytosol | 2.1.2.3, 3.5.4.10 | - | -
Phosphoribosylaminoimidazolecarboxamide formyltransferase | 5 Amino 1 5 Phospho D ribosyl imidazole 4 carboxamide + 10 Formyltetrahydrofolate <=> 5 Formamido 1 5 phospho D ribosyl imidazole 4 carboxamide + 5 6 7 8 Tetrahydrofolate | cytosol | 2.1.2.3 | - | -
Phosphoribosylglycinamide formyltransferase | 10 Formyltetrahydrofolate + N1 5 Phospho D ribosyl glycinamide <=> N2 Formyl N1 5 phospho D ribosyl glycinamide + H + 5 6 7 8 Tetrahydrofolate | cytosol | 2.1.2.2 | - | -
Phosphoribosylformylglycinamidine synthase | N2 Formyl N1 5 phospho D ribosyl glycinamide + L Glutamine + ATP + H2O => L Glutamate + 2 H + 2 Formamido N1 5 phospho D ribosyl acetamidine + Phosphate + ADP | cytosol | 6.3.5.3 | - | -
Phosphoribosylaminoimidazole synthase | 2 Formamido N1 5 phospho D ribosyl acetamidine + ATP => H + 5 amino 1 5 phospho D ribosyl imidazole + Phosphate + ADP | cytosol | 6.3.3.1 | - | -
IMP dehydrogenase | NAD+ + IMP + H2O => H + Xanthosine 5 phosphate + Nicotinamide adenine dinucleotide reduced | cytosol | 1.1.1.205 | - | -
GMP synthase | L Glutamine + ATP + Xanthosine 5 phosphate + H2O => L Glutamate + AMP + Diphosphate + 2 H + GMP | cytosol | 6.3.5.2 | - | -
GMP reductase | 2 H + Nicotinamide adenine dinucleotide phosphate reduced + GMP => NADP+ + Ammonium + IMP | cytosol | 1.7.1.7 | - | -
Guanylate kinase  GMPdATP | dATP + GMP <=> GDP + dADP | cytosol | 2.7.4.8 | - | -
3  5  cyclic nucleotide phosphodiesterase | 3 5 Cyclic dAMP + H2O => H + dAMP | cytosol | 3.1.4.17 | - | -
3  5  cyclic nucleotide phosphodiesterase | 3 5 Cyclic CMP + H2O => H + CMP | cytosol | - | - | -
YUMP synthetase | alpha D Ribose 5 phosphate + Uracil <=> Pseudouridine 5 phosphate + H2O | cytosol | - | - | -
Aspartate carbamoyltransferase | L Aspartate + Carbamoyl phosphate => H + N Carbamoyl L aspartate + Phosphate | cytosol | 2.1.3.2 | - | -
Dihydroorotase | S Dihydroorotate + H2O <=> H + N Carbamoyl L aspartate | cytosol | 3.5.2.3 | - | -
Orotate phosphoribosyltransferase | Diphosphate + Orotidine 5 phosphate <=> Orotate + 5 Phospho alpha D ribose 1 diphosphate | cytosol | 2.4.2.10 | - | -
Glutamine phosphoribosyldiphosphate amidotransferase | L Glutamine + H2O + 5 Phospho alpha D ribose 1 diphosphate => L Glutamate + Diphosphate + 5 Phospho beta D ribosylamine | cytosol | 2.4.2.14 | - | -
Orotidine-5'-phosphate decarboxylase | Orotidine 5 phosphate + H => CO2 + UMP | cytosol | 4.1.1.23 | - | -
CTP synthase (glutamine) | UTP + L Glutamine + ATP + H2O => L Glutamate + 2 H + CTP + Phosphate + ADP | cytosol | 6.3.4.2 | - | -

Subsystem: Purine and Pyrimidine Biosynthesis